# Cardiolipin Biosynthesis CL(i-13:0/a-17:0/a-25:0/i-20:0) (SMP0056014, PW056932)

Organism: Homo sapiens
Category: Disease

## Summary
Cardiolipin (CL) is an important component of the inner mitochondrial membrane where it constitutes about 20% of the total lipid composition. It is essential for the optimal function of numerous enzymes that are involved in mitochondrial energy metabolism. (Wikipedia) Cardiolipin biosynthesis occurs mainly in the mitochondria, but there also exists an alternative synthesis route for CDP-diacylglycerol that takes place in the endoplasmic reticulum. This second route may supplement this pathway. All membrane-localized enzymes are coloured dark green in the image. First, dihydroxyacetone phosphate (or glycerone phosphate) from glycolysis is used by the cytosolic enzyme glycerol-3-phosphate dehydrogenase [NAD(+)] to synthesize sn-glycerol 3-phosphate. Second, the mitochondrial outer membrane enzyme glycerol-3-phosphate acyltransferase esterifies an acyl-group to the sn-1 position of sn-glycerol 3-phosphate to form 1-acyl-sn-glycerol 3-phosphate (lysophosphatidic acid or LPA). Third, the enzyme 1-acyl-sn-glycerol-3-phosphate acyltransferase converts LPA into phosphatidic acid (PA or 1,2-diacyl-sn-glycerol 3-phosphate) by esterifying an acyl-group to the sn-2 position of the glycerol backbone. PA is then transferred to the inner mitochondrial membrane to continue cardiolipin synthesis. Fourth, magnesium-dependent phosphatidate cytidylyltransferase catalyzes the conversion of PA into CDP-diacylglycerol. Fifth, CDP-diacylglycerol--glycerol-3-phosphate 3-phosphatidyltransferase synthesizes phosphatidylglycerophosphate (PGP). Sixth, phosphatidylglycerophosphatase and protein-tyrosine phosphatase dephosphorylates PGP to form phosphatidylglycerol (PG). Last, cardiolipin synthase catalyzes the synthesis of cardiolipin by transferring a phosphatidyl group from a second CDP-diacylglycerol to PG. It requires a divalent metal cation cofactor. Newly synthesized cardiolipins undergo remodeling, a process carried out by the enzyme tafazzin. A mutated tafazzin gene disrupts this post-synthetic remodeling and causes Barth syndrome (BTHS), an X-linked human disease (PMID: 16973164). BTHS patients seem to lack acyl specificity and consequently, many potential cardiolipin species can exist (PMID: 16226238).

## Reactions and transport
1. NADH + Dihydroxyacetone phosphate + Hydrogen Ion => NAD + Glycerol 3-phosphate; enzyme: Glycerol-3-phosphate dehydrogenase [NAD(+)], cytoplasmic (GPD1)
2. Isotridecanoyl-CoA + Glycerol 3-phosphate => Coenzyme A + LPA(i-13:0/0:0); enzyme: Glycerol-3-phosphate acyltransferase 1, mitochondrial (GPAM)
3. Anteisoheptadecanoyl-CoA + LPA(i-13:0/0:0) => Coenzyme A + PA(i-13:0/a-17:0); enzyme: 1-acyl-sn-glycerol-3-phosphate acyltransferase epsilon (AGPAT5)
4. Cytidine triphosphate + PA(i-13:0/a-17:0) => CDP-DG(i-13:0/a-17:0) + Pyrophosphate; enzyme: Phosphatidate cytidylyltransferase 2 (CDS2); EC 2.7.7.41
5. CDP-DG(i-13:0/a-17:0) + Glycerol 3-phosphate => Cytidine monophosphate + PGP(i-13:0/a-17:0); enzyme: CDP-diacylglycerol--glycerol-3-phosphate 3-phosphatidyltransferase, mitochondrial (PGS1); EC 2.7.8.5
6. Water + PGP(i-13:0/a-17:0) => PG(i-13:0/a-17:0) + Phosphate; enzyme: Phosphatidylglycerophosphatase and protein-tyrosine phosphatase 1 (PTPMT1)
7. PG(i-13:0/a-17:0) + CDP-DG(a-25:0/i-20:0) => Cytidine monophosphate + CL(i-13:0/a-17:0/a-25:0/i-20:0); enzyme: Cardiolipin synthase (CRLS1)

## Linked pathways
Glycolysis via Dihydroxyacetone phosphate

## Proteins
Phosphatidate cytidylyltransferase 2 (CDS2, O95674); Cardiolipin synthase (CRLS1, Q9UJA2); CDP-diacylglycerol--glycerol-3-phosphate 3-phosphatidyltransferase, mitochondrial (PGS1, Q32NB8); Glycerol-3-phosphate acyltransferase 1, mitochondrial (GPAM, Q9HCL2); Glycerol-3-phosphate dehydrogenase [NAD(+)], cytoplasmic (GPD1, P21695); Phosphatidylglycerophosphatase and protein-tyrosine phosphatase 1 (PTPMT1, Q8WUK0); 1-acyl-sn-glycerol-3-phosphate acyltransferase epsilon (AGPAT5, Q9NUQ2)

## Metabolites
Anteisoheptadecanoyl-CoA; CDP-DG(a-25:0/i-20:0); CDP-DG(i-13:0/a-17:0); CL(i-13:0/a-17:0/a-25:0/i-20:0); Coenzyme A; Cytidine monophosphate; Cytidine triphosphate; Dihydroxyacetone phosphate; Glycerol 3-phosphate; Hydrogen Ion; Isotridecanoyl-CoA; LPA(i-13:0/0:0); NAD; NADH; PA(i-13:0/a-17:0); PG(i-13:0/a-17:0); PGP(i-13:0/a-17:0); Phosphate; Pyrophosphate; Water

## References
PMID 16678169, PMID 21173190, PMID 22409430, PMID 18238778, PMID 16460752, PMID 24549054, PMID 7772607, PMID 14702039, PMID 17974005